Nocardia_farcinica_IFM_10152_SEED_model (yw595/SEED): Phenylalanine and Tyrosine Branches from Chorismate
Organism: Nocardia farcinica IFM 10152
5 reactions and 4 genes.

1. L-arogenate:NAD+ oxidoreductase (rxn00525), EC 1.3.1.43
   NAD + Pretyrosine → NADH + CO2 + L-Tyrosine  (cytosol)
   Genes: peg.306

2. L-Tyrosine:2-oxoglutarate aminotransferase (rxn00527), EC 2.6.1.1, 2.6.1.9
   2-Oxoglutarate + L-Tyrosine ⇌ L-Glutamate + p-hydroxyphenylpyruvate  (cytosol)
   Genes: (peg.1854 and peg.299) or (peg.1854 and peg.5307)

3. L-Phenylalanine:2-oxoglutarate aminotransferase (rxn00493), EC 2.6.1.1, 2.6.1.9
   2-Oxoglutarate + L-Phenylalanine ⇌ L-Glutamate + Phenylpyruvate  (cytosol)
   Genes: (peg.1854 and peg.299) or (peg.1854 and peg.5307)

4. L-Aspartate:2-oxoglutarate aminotransferase (rxn01270), EC 2.6.1.57
   Oxaloacetate + Pretyrosine ⇌ L-Aspartate + Prephenate  (cytosol)
   Genes: (peg.299) or (peg.5307)

5. L-arogenate:NAD+ oxidoreductase (rxn00526), EC 1.3.1.43
   NADP + Pretyrosine → NADPH + CO2 + L-Tyrosine  (cytosol)
   Genes: peg.306